AGORA 1.03 Listeria monocytogenes J0161, FSL R2-499: Glycerophospholipid metabolism (part 2 of 2)
Organism: Listeria monocytogenes J0161, FSL R2-499
164 reactions and 19 genes.

84. anteisoheptadecanoyl-UDP-glucosyltransferase (diglucosyl) (AIHDUPDG)
   Monoglucosyl-1,2 dianteisoheptadecanoylglycerol + UDPglucose <=> Diglucosyl-1,2 dianteisoheptadecanoylglycerol + H+ + UDP  (cytosol)

85. anteisoheptadecanoyl-Diacylglycerol kinase (IAHDGK)
   1,2-Dianteisoheptadecanoyl-sn-glycerol + ATP => ADP + H+ + 1,2-dianteisoheptadecanoyl-sn-glycerol 3-phosphate (14-methyl-hexadecanoyl, anteiso-C17)  (cytosol)
   Genes: 393130.11.peg.1509

86. isotetradecanoyl-glycerol-3-phosphate O-acyltransferase (G3PATI14)
   Glycerol 3-phosphate + H+ + fa1coa,Iso-C14:0 CoA Isotetradecanoyl-CoA => 1-isotetradecanoyl-sn-glycerol 3-phosphate (12-methyl-tridecanoyl, iso-C14) + CoA  (cytosol)
   Genes: 393130.11.peg.1328 and (393130.11.peg.1856 or 393130.11.peg.1857)

87. isotetradecanoyl-1-acylglycerol-3-phosphate O-acyltransferase (ACOAAGPATI14)
   1-isotetradecanoyl-sn-glycerol 3-phosphate (12-methyl-tridecanoyl, iso-C14) + fa1coa,Iso-C14:0 CoA Isotetradecanoyl-CoA => CoA + H+ + 1,2-diisotetradecanoyl-sn-glycerol 3-phosphate (12-methyl-tridecanoyl, iso-C14)  (cytosol)
   Genes: 393130.11.peg.1694

88. isotetradecanoyl-phosphatidate cytidylyltransferase (DASYNI14)
   CTP + H+ + 1,2-diisotetradecanoyl-sn-glycerol 3-phosphate (12-methyl-tridecanoyl, iso-C14) => CDP-1,2-diisotetradecanoylglycerol (12-methyl-tridecanoyl, iso-C14) + Diphosphate  (cytosol)
   Genes: 393130.11.peg.1361

89. isotetradecanoyl-CDPdiacylglycerolsn-glycerol-3-phosphate 3-phosphatidyltransferase (PGSAI14)
   CDP-1,2-diisotetradecanoylglycerol (12-methyl-tridecanoyl, iso-C14) + Glycerol 3-phosphate => CMP + H+ + Phosphatidylglycerophosphate (12-methyltridecanoyl, iso-C14)  (cytosol)
   Genes: 393130.11.peg.1440

90. isopentadecanoyl-glycerol-3-phosphate O-acyltransferase (G3PATI15)
   Glycerol 3-phosphate + H+ + fa3coa,Iso-C15:0 CoA Isopentadecanoyl-CoA => 1-isopentadecanoyl-sn-glycerol 3-phosphate (13-methyl-tetradecanoyl, iso-C15) + CoA  (cytosol)
   Genes: 393130.11.peg.1328 and (393130.11.peg.1856 or 393130.11.peg.1857)

91. isopentadecanoyl-1-acylglycerol-3-phosphate O-acyltransferase (ACOAAGPATI15)
   1-isopentadecanoyl-sn-glycerol 3-phosphate (13-methyl-tetradecanoyl, iso-C15) + fa3coa,Iso-C15:0 CoA Isopentadecanoyl-CoA => CoA + H+ + 1,2-diisopentadecanoyl-sn-glycerol 3-phosphate (13-methyl-tetradecanoyl, iso-C15)  (cytosol)
   Genes: 393130.11.peg.1694

92. isopentadecanoyl-phosphatidate cytidylyltransferase (DASYNI15)
   CTP + H+ + 1,2-diisopentadecanoyl-sn-glycerol 3-phosphate (13-methyl-tetradecanoyl, iso-C15) => CDP-1,2-diisopentadecanoylglycerol (13-methyl-tetradecanoyl, iso-C15) + Diphosphate  (cytosol)
   Genes: 393130.11.peg.1361

93. isopentadecanoyl-CDPdiacylglycerolsn-glycerol-3-phosphate 3-phosphatidyltransferase (PGSAI15)
   CDP-1,2-diisopentadecanoylglycerol (13-methyl-tetradecanoyl, iso-C15) + Glycerol 3-phosphate => CMP + H+ + Phosphatidylglycerophosphate (13-methyltetradecanoyl, iso-C15)  (cytosol)
   Genes: 393130.11.peg.1440

94. isohexadecanoyl-glycerol-3-phosphate O-acyltransferase (G3PATI16)
   Glycerol 3-phosphate + H+ + fa6coa,Iso-C16:0 CoA Isohexadecanoyl-CoA => 1-isohexadecanoyl-sn-glycerol 3-phosphate (14-methyl-pentadecanoyl, iso-C16) + CoA  (cytosol)
   Genes: 393130.11.peg.1328 and (393130.11.peg.1856 or 393130.11.peg.1857)

95. isohexadecanoyl-1-acylglycerol-3-phosphate O-acyltransferase (ACOAAGPATI16)
   1-isohexadecanoyl-sn-glycerol 3-phosphate (14-methyl-pentadecanoyl, iso-C16) + fa6coa,Iso-C16:0 CoA Isohexadecanoyl-CoA => CoA + H+ + 1,2-diisohexadecanoyl-sn-glycerol 3-phosphate (14-methyl-pentadecanoyl, iso-C16)  (cytosol)
   Genes: 393130.11.peg.1694

96. isohexadecanoyl-phosphatidate cytidylyltransferase (DASYNI16)
   CTP + H+ + 1,2-diisohexadecanoyl-sn-glycerol 3-phosphate (14-methyl-pentadecanoyl, iso-C16) => CDP-1,2-diisohexadecanoylglycerol (14-methyl-pentadecanoyl, iso-C16) + Diphosphate  (cytosol)
   Genes: 393130.11.peg.1361

97. isohexadecanoyl-CDPdiacylglycerolsn-glycerol-3-phosphate 3-phosphatidyltransferase (PGSAI16)
   CDP-1,2-diisohexadecanoylglycerol (14-methyl-pentadecanoyl, iso-C16) + Glycerol 3-phosphate => CMP + H+ + Phosphatidylglycerophosphate (14-methylpentadecanoyl, iso-C16)  (cytosol)
   Genes: 393130.11.peg.1440

98. isoheptadecanoyl-glycerol-3-phosphate O-acyltransferase (G3PATI17)
   Glycerol 3-phosphate + fa11coa, Iso-C17:0 CoA Isoheptadecanoyl-CoA => 1-isoheptadecanoyl-sn-glycerol 3-phosphate (15-methyl-hexadecanoyl, iso-C17) + CoA  (cytosol)
   Genes: 393130.11.peg.1328 and (393130.11.peg.1856 or 393130.11.peg.1857)

99. isoheptadecanoyl-1-acylglycerol-3-phosphate O-acyltransferase (ACOAAGPATI17)
   1-isoheptadecanoyl-sn-glycerol 3-phosphate (15-methyl-hexadecanoyl, iso-C17) + fa11coa, Iso-C17:0 CoA Isoheptadecanoyl-CoA => CoA + 1,2-diisoheptadecanoyl-sn-glycerol 3-phosphate (15-methyl-hexadecanoyl, iso-C17)  (cytosol)
   Genes: 393130.11.peg.1694

100. isoheptadecanoyl-phosphatidate cytidylyltransferase (DASYNI17)
   CTP + H+ + 1,2-diisoheptadecanoyl-sn-glycerol 3-phosphate (15-methyl-hexadecanoyl, iso-C17) => CDP-1,2-diisoheptadecanoylglycerol (15-methyl-hexadecanoyl, iso-C17) + Diphosphate  (cytosol)
   Genes: 393130.11.peg.1361

101. isoheptadecanoyl-CDPdiacylglycerolsn-glycerol-3-phosphate 3-phosphatidyltransferase (PGSAI17)
   CDP-1,2-diisoheptadecanoylglycerol (15-methyl-hexadecanoyl, iso-C17) + Glycerol 3-phosphate => CMP + H+ + Phosphatidylglycerophosphate (15-methyl-hexadecanoyl, iso-C17)  (cytosol)
   Genes: 393130.11.peg.1440

102. isoheptadecanoyl-Phosphatidylglycerophosphate phosphohydrolase (PGPPI17)
   H2O + Phosphatidylglycerophosphate (15-methyl-hexadecanoyl, iso-C17) => Phosphatidylglycerol (15-methyl-hexadecanoyl, iso-C17) + phosphate  (cytosol)

103. isoheptadecanoyl-CDPdiacylglycerol-serine O-phosphatidyltransferase (PSSAI17)
   CDP-1,2-diisoheptadecanoylglycerol (15-methyl-hexadecanoyl, iso-C17) + L-serine => CMP + H+ + Phosphatidylserine (15-methyl-hexadecanoyl, iso-C17)  (cytosol)

104. isoheptadecanoyl-phosphatidylserine decarboxylase (PSDI17)
   H+ + Phosphatidylserine (15-methyl-hexadecanoyl, iso-C17) => CO2 + Phosphatidylethanolamine (15-methyl-hexadecanoyl, iso-C17)  (cytosol)

105. isoheptadecanoyl-phosphatidic acid phosphatase (PAI17P)
   H2O + 1,2-diisoheptadecanoyl-sn-glycerol 3-phosphate (15-methyl-hexadecanoyl, iso-C17) => 1,2-Diisoheptadecanoyl-sn-glycerol + phosphate  (cytosol)

106. isoheptadecanoyl-Diacylglycerol kinase (IHDGK)
   1,2-Diisoheptadecanoyl-sn-glycerol + ATP => ADP + H+ + 1,2-diisoheptadecanoyl-sn-glycerol 3-phosphate (15-methyl-hexadecanoyl, iso-C17)  (cytosol)
   Genes: 393130.11.peg.1509

107. glycerol-3-phosphate cytidylyltransferase (G3PCT), EC 2.7.7.39
   CTP + Glycerol 3-phosphate + H+ => CDPglycerol + Diphosphate  (cytosol)
   Genes: 393130.11.peg.1145

108. Glycerol-3-Phosphate Dehydrogenase (NAD) (G3PD1), EC 1.1.1.8, 1.1.1.94
   Glycerol 3-phosphate + NAD+ <=> Dihydroxyacetone phosphate + H+ + NADH  (cytosol)
   Genes: 393130.11.peg.1985

109. glycerol-3-phosphate dehydrogenase (NADP) (G3PD2), EC 1.1.1.94
   Glycerol 3-phosphate + NADP+ <=> Dihydroxyacetone phosphate + H+ + NADPH  (cytosol)
   Genes: 393130.11.peg.1985

110. glycerol 3 phosphate dehydrogenase FAD (G3PD8)
   FAD + Glycerol 3-phosphate <=> Dihydroxyacetone phosphate + FADH2  (cytosol)
   Genes: 393130.11.peg.1337

111. glycerol-3-phosphate dehydrogenase (ubiquinone-8) (G3PD5)
   Glycerol 3-phosphate + Ubiquinone-8 => Dihydroxyacetone phosphate + Ubiquinol-8  (cytosol)
   Genes: 393130.11.peg.1337

112. glycerol-3-phosphate dehydrogenase (menaquinone-8) (G3PD6)
   Glycerol 3-phosphate + Menaquinone 8 => Dihydroxyacetone phosphate + Menaquinol 8  (cytosol)
   Genes: 393130.11.peg.1337

113. glycerol-3-phosphate dehydrogenase (demethylmenaquinone-8) (G3PD7), EC 1.1.99.5
   2-Demethylmenaquinone 8 + Glycerol 3-phosphate => 2-Demethylmenaquinol 8 + Dihydroxyacetone phosphate  (cytosol)
   Genes: 393130.11.peg.1337

114. Phosphatidylserine syntase (n-C18:0) (PSSA180), EC 2.7.8.8
   CDP-1,2-dioctadecanoylglycerol + L-serine => CMP + H+ + phosphatidylserine (dioctadecanoyl, n-C18:0)  (cytosol)

115. Phosphatidylserine decarboxylase (n-C18:0) (PSD180), EC 4.1.1.65
   H+ + phosphatidylserine (dioctadecanoyl, n-C18:0) => CO2 + phosphatidylethanolamine (dioctadecanoyl, n-C18:0)  (cytosol)

116. apolipoprotein N acyl transferase (APAT)
   Acetyl-CoA + H2O + 2,3,4,5-Tetrahydrodipicolinate <=> N Acetyl L 2 amino 6 oxopimelate + CoA  (cytosol)
   Genes: 393130.11.peg.1064

117. diacylglycerol kinase (n-C12:0) (DAGK120)
   1,2-Diacyl-sn-glycerol (didodecanoyl, n-C12:0) + ATP => ADP + H+ + 1,2-didodecanoyl-sn-glycerol 3-phosphate  (cytosol)
   Genes: 393130.11.peg.1509

118. diacylglycerol kinase (n-C14:0) (DAGK140)
   1,2-Diacyl-sn-glycerol (ditetradecanoyl, n-C14:0) + ATP => ADP + H+ + 1,2-ditetradecanoyl-sn-glycerol 3-phosphate  (cytosol)
   Genes: 393130.11.peg.1509

119. diacylglycerol kinase (n-C14:1) (DAGK141)
   1,2-Diacyl-sn-glycerol (ditetradec-7-enoyl, n-C14:1) + ATP => ADP + H+ + 1,2-ditetradec-7-enoyl-sn-glycerol 3-phosphate  (cytosol)
   Genes: 393130.11.peg.1509

120. diacylglycerol kinase (n-C16:0) (DAGK160), EC 2.7.1.107
   1,2-Diacyl-sn-glycerol (dihexadecanoyl, n-C16:0) + ATP => ADP + H+ + 1,2-dihexadecanoyl-sn-glycerol 3-phosphate  (cytosol)
   Genes: 393130.11.peg.1509

121. diacylglycerol kinase (n-C16:1) (DAGK161)
   1,2-Diacyl-sn-glycerol (dihexadec-9-enoyl, n-C16:1) + ATP => ADP + H+ + 1,2-dihexadec-9-enoyl-sn-glycerol 3-phosphate  (cytosol)
   Genes: 393130.11.peg.1509

122. diacylglycerol kinase (n-C18:1) (DAGK181)
   1,2-Diacyl-sn-glycerol (dioctadec-11-enoyl, n-C18:1) + ATP => ADP + H+ + 1,2-dioctadec-11-enoyl-sn-glycerol 3-phosphate  (cytosol)
   Genes: 393130.11.peg.1509

123. Glycerophosphodiester Phosphodiesterase (Glycerophosphocholine) (GPDDA1), EC 3.1.4.2, 3.1.4.46
   sn-Glycero-3-phosphocholine + H2O => Choline + Glycerol 3-phosphate + H+  (cytosol)
   Genes: 393130.11.peg.659 or 393130.11.peg.1336

124. anteisopentadecanoyl-Diacylglycerol kinase (IAPDGK)
   1,2-Dianteisopentadecanoyl-sn-glycerol + ATP => ADP + H+ + 1,2-dianteisopentadecanoyl-sn-glycerol 3-phosphate (12-methyl-tetradecanoyl, anteiso-C15)  (cytosol)
   Genes: 393130.11.peg.1509

125. isohexadecanoyl-Diacylglycerol kinase (IHXDGK)
   1,2-Diisohexadecanoyl-sn-glycerol + ATP => ADP + H+ + 1,2-diisohexadecanoyl-sn-glycerol 3-phosphate (14-methyl-pentadecanoyl, iso-C16)  (cytosol)
   Genes: 393130.11.peg.1509

126. isopentadecanoyl-Diacylglycerol kinase (IPDGK)
   1,2-Diisopentadecanoyl-sn-glycerol + ATP => ADP + H+ + 1,2-diisopentadecanoyl-sn-glycerol 3-phosphate (13-methyl-tetradecanoyl, iso-C15)  (cytosol)
   Genes: 393130.11.peg.1509

127. isotetradecanoyl-Diacylglycerol kinase (ITDGK)
   1,2-Diisotetradecanoyl-sn-glycerol + ATP => ADP + H+ + 1,2-diisotetradecanoyl-sn-glycerol 3-phosphate (12-methyl-tridecanoyl, iso-C14)  (cytosol)
   Genes: 393130.11.peg.1509

128. Lysophospholipase L1 (2-acylglycerophosphoethanolamine, n-C12:0) (LPLIPAL1E120)
   1-Acyl-sn-glycero-3-phosphoethanolamine (n-C12:0) + H2O => laurate + sn-Glycero-3-phosphoethanolamine + H+  (cytosol)
   Genes: 393130.11.peg.1303

129. Glycerophosphodiester phosphodiesterase (Glycerophosphoethanolamine) (GPDDA2), EC 3.1.4.2, 3.1.4.46
   sn-Glycero-3-phosphoethanolamine + H2O => Ethanolamine + Glycerol 3-phosphate + H+  (cytosol)
   Genes: 393130.11.peg.659 or 393130.11.peg.1336

130. Lysophospholipase L1 (2-acylglycerophosphoethanolamine, n-C14:0) (LPLIPAL1E140)
   1-Acyl-sn-glycero-3-phosphoethanolamine (n-C14:0) + H2O => sn-Glycero-3-phosphoethanolamine + H+ + tetradecanoate (n-C14:0)  (cytosol)
   Genes: 393130.11.peg.1303

131. Lysophospholipase L1 (2-acylglycerophosphoethanolamine, n-C14:1) (LPLIPAL1E141)
   1-Acyl-sn-glycero-3-phosphoethanolamine (n-C14:1) + H2O => sn-Glycero-3-phosphoethanolamine + H+ + tetradecenoate (n-C14:1)  (cytosol)
   Genes: 393130.11.peg.1303

132. Lysophospholipase L1 (2-acylglycerophosphoethanolamine, n-C16:0) (LPLIPAL1E160)
   1-Acyl-sn-glycero-3-phosphoethanolamine (n-C16:0) + H2O => sn-Glycero-3-phosphoethanolamine + H+ + Hexadecanoate (n-C16:0)  (cytosol)
   Genes: 393130.11.peg.1303

133. Lysophospholipase L1 (2-acylglycerophosphoethanolamine, n-C16:1) (LPLIPAL1E161)
   1-Acyl-sn-glycero-3-phosphoethanolamine (n-C16:1) + H2O => sn-Glycero-3-phosphoethanolamine + H+ + Hexadecenoate (n-C16:1)  (cytosol)
   Genes: 393130.11.peg.1303

134. Lysophospholipase L1 (2-acylglycerophosphoethanolamine, n-C18:0) (LPLIPAL1E180)
   1-Acyl-sn-glycero-3-phosphoethanolamine (n-C18:0) + H2O => sn-Glycero-3-phosphoethanolamine + H+ + octadecanoate (n-C18:0)  (cytosol)
   Genes: 393130.11.peg.1303

135. Lysophospholipase L1 (2-acylglycerophosphoethanolamine, n-C18:1) (LPLIPAL1E181)
   1-Acyl-sn-glycero-3-phosphoethanolamine (n-C18:1) + H2O => sn-Glycero-3-phosphoethanolamine + H+ + octadecenoate (n-C18:1)  (cytosol)
   Genes: 393130.11.peg.1303

136. Lysophospholipase L1 (2-acylglycerophosphoglycerol, n-C12:0) (LPLIPAL1G120)
   1-Acyl-sn-glycero-3-phosphoglycerol (n-C12:0) + H2O => laurate + Glycerophosphoglycerol + H+  (cytosol)
   Genes: 393130.11.peg.1303

137. Glycerophosphodiester phosphodiesterase (Glycerophosphoglycerol) (GPDDA4), EC 3.1.4.46
   Glycerophosphoglycerol + H2O => Glycerol 3-phosphate + Glycerol + H+  (cytosol)
   Genes: 393130.11.peg.659 or 393130.11.peg.1336

138. Lysophospholipase L1 (2-acylglycerophosphoglycerol, n-C14:0) (LPLIPAL1G140)
   1-Acyl-sn-glycero-3-phosphoglycerol (n-C14:0) + H2O => Glycerophosphoglycerol + H+ + tetradecanoate (n-C14:0)  (cytosol)
   Genes: 393130.11.peg.1303

139. Lysophospholipase L1 (2-acylglycerophosphoglycerol, n-C14:1) (LPLIPAL1G141)
   1-Acyl-sn-glycero-3-phosphoglycerol (n-C14:1) + H2O => Glycerophosphoglycerol + H+ + tetradecenoate (n-C14:1)  (cytosol)
   Genes: 393130.11.peg.1303

140. Lysophospholipase L1 (2-acylglycerophosphoglycerol, n-C16:0) (LPLIPAL1G160)
   1-Acyl-sn-glycero-3-phosphoglycerol (n-C16:0) + H2O => Glycerophosphoglycerol + H+ + Hexadecanoate (n-C16:0)  (cytosol)
   Genes: 393130.11.peg.1303

141. Lysophospholipase L1 (2-acylglycerophosphoglycerol, n-C16:1) (LPLIPAL1G161)
   1-Acyl-sn-glycero-3-phosphoglycerol (n-C16:1) + H2O => Glycerophosphoglycerol + H+ + Hexadecenoate (n-C16:1)  (cytosol)
   Genes: 393130.11.peg.1303

142. Lysophospholipase L1 (2-acylglycerophosphoglycerol, n-C18:0) (LPLIPAL1G180)
   1-Acyl-sn-glycero-3-phosphoglycerol (n-C18:0) + H2O => Glycerophosphoglycerol + H+ + octadecanoate (n-C18:0)  (cytosol)
   Genes: 393130.11.peg.1303

143. Lysophospholipase L1 (2-acylglycerophosphoglycerol, n-C18:1) (LPLIPAL1G181)
   1-Acyl-sn-glycero-3-phosphoglycerol (n-C18:1) + H2O => Glycerophosphoglycerol + H+ + octadecenoate (n-C18:1)  (cytosol)
   Genes: 393130.11.peg.1303

144. Lysophospholipase L2 (2-acylglycerophosphotidate, n-C12:0) (LPLIPAL2A120), EC 3.1.1.5
   2-dodecanoyl-sn-glycerol 3-phosphate + H2O => laurate + Glycerol 3-phosphate + 2 H+  (cytosol)
   Genes: 393130.11.peg.1303

145. Lysophospholipase L2 (2-acylglycerophosphotidate, n-C14:0) (LPLIPAL2A140), EC 3.1.1.5
   2-tetradecanoyl-sn-glycerol 3-phosphate + H2O => Glycerol 3-phosphate + 2 H+ + tetradecanoate (n-C14:0)  (cytosol)
   Genes: 393130.11.peg.1303

146. Lysophospholipase L2 (2-acylglycerophosphotidate, n-C14:1) (LPLIPAL2A141), EC 3.1.1.5
   2-tetradec-7-enoyl-sn-glycerol 3-phosphate + H2O => Glycerol 3-phosphate + 2 H+ + tetradecenoate (n-C14:1)  (cytosol)
   Genes: 393130.11.peg.1303

147. Lysophospholipase L2 (2-acylglycerophosphotidate, n-C16:0) (LPLIPAL2A160), EC 3.1.1.5
   2-hexadecanoyl-sn-glycerol 3-phosphate + H2O => Glycerol 3-phosphate + 2 H+ + Hexadecanoate (n-C16:0)  (cytosol)
   Genes: 393130.11.peg.1303

148. Lysophospholipase L2 (2-acylglycerophosphotidate, n-C16:1) (LPLIPAL2A161)
   2-hexadec-9-enoyl-sn-glycerol 3-phosphate + H2O => Glycerol 3-phosphate + 2 H+ + Hexadecenoate (n-C16:1)  (cytosol)
   Genes: 393130.11.peg.1303

149. Lysophospholipase L2 (2-acylglycerophosphotidate, n-C18:0) (LPLIPAL2A180), EC 3.1.1.5
   2-octadecanoyl-sn-glycerol 3-phosphate + H2O => Glycerol 3-phosphate + 2 H+ + octadecanoate (n-C18:0)  (cytosol)
   Genes: 393130.11.peg.1303

150. Lysophospholipase L2 (2-acylglycerophosphotidate, n-C18:1) (LPLIPAL2A181)
   2-octadec-11-enoyl-sn-glycerol 3-phosphate + H2O => Glycerol 3-phosphate + 2 H+ + octadecenoate (n-C18:1)  (cytosol)
   Genes: 393130.11.peg.1303

151. Lysophospholipase L2 (2-acylglycerophosphoethanolamine, n-C12:0) (LPLIPAL2E120)
   2-Acyl-sn-glycero-3-phosphoethanolamine (n-C12:0) + H2O => laurate + sn-Glycero-3-phosphoethanolamine + H+  (cytosol)
   Genes: 393130.11.peg.1303

152. Lysophospholipase L2 (2-acylglycerophosphoethanolamine, n-C14:0) (LPLIPAL2E140)
   2-Acyl-sn-glycero-3-phosphoethanolamine (n-C14:0) + H2O => sn-Glycero-3-phosphoethanolamine + H+ + tetradecanoate (n-C14:0)  (cytosol)
   Genes: 393130.11.peg.1303

153. Lysophospholipase L2 (2-acylglycerophosphoethanolamine, n-C14:1) (LPLIPAL2E141)
   2-Acyl-sn-glycero-3-phosphoethanolamine (n-C14:1) + H2O => sn-Glycero-3-phosphoethanolamine + H+ + tetradecenoate (n-C14:1)  (cytosol)
   Genes: 393130.11.peg.1303

154. Lysophospholipase L2 (2-acylglycerophosphoethanolamine, n-C16:0) (LPLIPAL2E160), EC 3.1.1.5
   2-Acyl-sn-glycero-3-phosphoethanolamine (n-C16:0) + H2O => sn-Glycero-3-phosphoethanolamine + H+ + Hexadecanoate (n-C16:0)  (cytosol)
   Genes: 393130.11.peg.1303

155. Lysophospholipase L2 (2-acylglycerophosphoethanolamine, n-C16:1) (LPLIPAL2E161)
   2-Acyl-sn-glycero-3-phosphoethanolamine (n-C16:1) + H2O => sn-Glycero-3-phosphoethanolamine + H+ + Hexadecenoate (n-C16:1)  (cytosol)
   Genes: 393130.11.peg.1303

156. Lysophospholipase L2 (2-acylglycerophosphoethanolamine, n-C18:0) (LPLIPAL2E180), EC 3.1.1.5
   2-Acyl-sn-glycero-3-phosphoethanolamine (n-C18:0) + H2O => sn-Glycero-3-phosphoethanolamine + H+ + octadecanoate (n-C18:0)  (cytosol)
   Genes: 393130.11.peg.1303

157. Lysophospholipase L2 (2-acylglycerophosphoethanolamine, n-C18:1) (LPLIPAL2E181)
   2-Acyl-sn-glycero-3-phosphoethanolamine (n-C18:1) + H2O => sn-Glycero-3-phosphoethanolamine + H+ + octadecenoate (n-C18:1)  (cytosol)
   Genes: 393130.11.peg.1303

158. Lysophospholipase L2 (2-acylglycerophosphoglycerol, n-C12:0) (LPLIPAL2G120)
   2-Acyl-sn-glycero-3-phosphoglycerol (n-C12:0) + H2O => laurate + Glycerophosphoglycerol + H+  (cytosol)
   Genes: 393130.11.peg.1303

159. Lysophospholipase L2 (2-acylglycerophosphoglycerol, n-C14:0) (LPLIPAL2G140)
   2-Acyl-sn-glycero-3-phosphoglycerol (n-C14:0) + H2O => Glycerophosphoglycerol + H+ + tetradecanoate (n-C14:0)  (cytosol)
   Genes: 393130.11.peg.1303

160. Lysophospholipase L2 (2-acylglycerophosphoglycerol, n-C14:1) (LPLIPAL2G141)
   2-Acyl-sn-glycero-3-phosphoglycerol (n-C14:1) + H2O => Glycerophosphoglycerol + H+ + tetradecenoate (n-C14:1)  (cytosol)
   Genes: 393130.11.peg.1303

161. Lysophospholipase L2 (2-acylglycerophosphoglycerol, n-C16:0) (LPLIPAL2G160)
   2-Acyl-sn-glycero-3-phosphoglycerol (n-C16:0) + H2O => Glycerophosphoglycerol + H+ + Hexadecanoate (n-C16:0)  (cytosol)
   Genes: 393130.11.peg.1303

162. Lysophospholipase L2 (2-acylglycerophosphoglycerol, n-C16:1) (LPLIPAL2G161)
   2-Acyl-sn-glycero-3-phosphoglycerol (n-C16:1) + H2O => Glycerophosphoglycerol + H+ + Hexadecenoate (n-C16:1)  (cytosol)
   Genes: 393130.11.peg.1303

163. Lysophospholipase L2 (2-acylglycerophosphoglycerol, n-C18:0) (LPLIPAL2G180)
   2-Acyl-sn-glycero-3-phosphoglycerol (n-C18:0) + H2O => Glycerophosphoglycerol + H+ + octadecanoate (n-C18:0)  (cytosol)
   Genes: 393130.11.peg.1303

164. Lysophospholipase L2 (2-acylglycerophosphoglycerol, n-C18:1) (LPLIPAL2G181)
   2-Acyl-sn-glycero-3-phosphoglycerol (n-C18:1) + H2O => Glycerophosphoglycerol + H+ + octadecenoate (n-C18:1)  (cytosol)
   Genes: 393130.11.peg.1303